# Bacterial secretion system - Streptococcus suis 98HAH33 (serotype 2)
KEGG pathway ssv03070
Organism: Streptococcus suis 98HAH33 (serotype 2) (Prokaryotes > Bacteria > Bacilli > Streptococcus)
Derived from the reference map by orthology, which does not show that the pathway is active here.
Only part of this genome's gene assignments is listed here.
Class: Environmental Information Processing > Membrane transport

[Genes]
  SSU98_1818: Preprotein translocase subunit SecA (ATPase, RNA helicase) [K03070; EC 7.4.2.8]
  SSU98_1406: Preprotein translocase subunit SecG [K03075]
  SSU98_0879: Signal recognition particle GTPase [K03106; EC 3.6.5.4]
  SSU98_1727: Preprotein translocase subunit YidC [K03217]
